AGORA2 Streptococcus pyogenes M1 GAS: Vitamin B12 metabolism
Organism: Streptococcus pyogenes M1 GAS
6 reactions.

reaction | equation | compartment | EC | gene rule | PMID
Cobinamide adenyltransferase | ATP + Cobinamide + H+ <=> Adenosyl cobinamide + triphosphate(5-) | cytosol | 2.5.1.17 | - | -
Adenosyl cobinamide kinase | Adenosyl cobinamide + ATP => Adenosyl cobinamide phosphate + ADP + H+ | cytosol | 2.7.1.156 | - | -
Adenosyl cobinamide phosphate guanyltransferase | Adenosyl cobinamide phosphate + GTP + H+ => Adenosine-GDP-cobinamide + Diphosphate | cytosol | 2.7.1.156 | - | -
Adenosylcobalamin 5-phosphate synthase | Adenosine-GDP-cobinamide + N1-(alpha-D-ribosyl)-5,6-dimethylbenzimidazole => Adenosylcobalamin + GMP + H+ | cytosol | 3.1.3.73 | - | -
Oxygen Independent coproporphyrinogen-III oxidase | 2 S-Adenosyl-L-methionine + Coproporphyrinogen III => 2 CO2 + 2 5-Deoxyadenosine + 2 L-methionine + Protoporphyrinogen IX | cytosol | 1.3.99.22 | - | -
alpha-ribazole 5-phosphate phosphatase | N1-(5-Phospho-alpha-D-ribosyl)-5,6-dimethylbenzimidazole + H2O => phosphate + N1-(alpha-D-ribosyl)-5,6-dimethylbenzimidazole | cytosol | 3.1.3.- | - | -